SRR9275068.asm1 (Gibbons-Lab/2021_microbiome_course_data): Nicotinate and nicotinamide metabolism
Organism: an organism or community that the file does not name
3 reactions and 2 genes.
The model file names no subsystems; reactions are grouped by the subsystem or pathway that their identifiers have in BiGG, VMH, KEGG or MetaCyc, so a group may be only a fragment of its pathway.

reaction | equation | compartment | EC | gene rule | PMID
L-aspartate oxidase | L-Aspartate + Nicotinamide adenine dinucleotide => 2 H+ + Iminoaspartate + Nicotinamide adenine dinucleotide - reduced | cytosol | 1.4.1.21 | k141_58_66 | -
L-aspartate oxidase | L-Aspartate + Nicotinamide adenine dinucleotide phosphate => 2 H+ + Iminoaspartate + Nicotinamide adenine dinucleotide phosphate - reduced | cytosol | 1.4.1.21 | k141_58_66 | -
NAPRTase (rev) | H+ + Nicotinate + 5-Phospho-alpha-D-ribose 1-diphosphate <=> Nicotinate D-ribonucleotide + Diphosphate | cytosol | 2.4.2.11 | k141_11_40 | -

Genes: k141_58_66, k141_11_40